Purine metabolism in an organism or community that the file does not name
Subsystem of Automatically generated model for Zebrafish-Skin-dko - Zebrafish-Skin-dko (SimonLammmm/ad-pd-retinoid), a genome-scale metabolic model of an organism or community that the file does not name. It holds 29 reactions.
The model file names no subsystems; reactions are grouped by the subsystem or pathway that their identifiers have in BiGG, VMH, KEGG or MetaCyc, so a group may be only a fragment of its pathway.

- H2O [cytoplasm] + ATP [cytoplasm] + H+ [cytoplasm] → ADP [cytoplasm] + Phosphate [cytoplasm] + H+ [lysosomal lumen]. H+-transporting two-sector ATPase [lysosomal membrane] (EC 3.6.3.14), no gene assigned.
- H2O [cytoplasm] + ATP [cytoplasm] + Arsenite [cytoplasm] → ADP [cytoplasm] + Phosphate [cytoplasm] + Arsenite [endoplasmic reticulum lumen]. arsenite-transporting ATPase [endoplasmic reticulum membrane] (EC 3.6.3.16), no gene assigned.
- H2O + ATP → ADP + Phosphate in the cytoplasm. phospholipid-translocating ATPase [plasma membrane] (EC 3.6.3.1), no gene assigned.
- H2O [cytoplasm] + ATP [cytoplasm] + Chloride [extracellular space] → ADP [cytoplasm] + Phosphate [cytoplasm] + Chloride [cytoplasm]. channel-conductance-controlling ATPase [plasma membrane] (EC 3.6.3.49), no gene assigned.
- H2O [cytoplasm] + ATP [cytoplasm] + Cu2+ [cytoplasm] → ADP [cytoplasm] + Phosphate [cytoplasm] + Cu2+ [Golgi apparatus lumen]. Cu2+-exporting ATPase [Golgi membrane] (EC 3.6.3.4), no gene assigned.
- H2O [cytoplasm] + ATP [cytoplasm] + Calcium [cytoplasm] → ADP [cytoplasm] + Phosphate [cytoplasm] + Calcium [endoplasmic reticulum lumen]. Ca2+-transporting ATPase [endoplasmic reticulum membrane] (EC 3.6.3.8), no gene assigned.
- H2O + ATP → ADP + Phosphate in the cytoplasm. vesicle-fusing ATPase [endoplasmic reticulum membrane] (EC 3.6.4.6), no gene assigned.
- ATP + AMP ⇌ 2 ADP in the mitochondrial matrix. ATP:AMP phosphotransferase [mitochondria] (EC 2.7.4.3), no gene assigned.
- ATP + GDP ⇌ ADP + GTP in the cytoplasm. ATP:GDP phosphotransferase [nuclear membrane] (EC 2.7.4.6), no gene assigned.
- ATP + GDP ⇌ ADP + GTP in the mitochondrial matrix. ATP:GDP phosphotransferase [mitochondrial inner membrane] (EC 2.7.4.6), no gene assigned.
- H2O + GTP → Phosphate + GDP in the cytoplasm. GTP phosphohydrolase [mitochondrial outer membrane] (EC 3.6.5.5), no gene assigned.
- H2O + GTP → Phosphate + GDP in the cytoplasm. GTP phosphohydrolase [peroxisomal membrane] (EC 3.6.5.5), no gene assigned.
- H2O + GTP → Phosphate + GDP in the cytoplasm. GTP phosphohydrolase [plasma membrane] (EC 3.6.5.5), no gene assigned.
- H2O + GTP → Diphosphate + GMP in the cytoplasm. GTP diphosphohydrolase (diphosphate-forming); [cytosol] (EC 3.6.1.19), no gene assigned.
- ATP + IDP ⇌ ADP + ITP in the cytoplasm. ATP:IDP phosphotransferase [cytosol] (EC 2.7.4.6), no gene assigned.
- ATP + IDP ⇌ ADP + ITP in the cytoplasm. ATP:IDP phosphotransferase [nuclear membrane] (EC 2.7.4.6), no gene assigned.
- ATP + IDP ⇌ ADP + ITP in the mitochondrial matrix. ATP:IDP phosphotransferase [mitochondrial inner membrane] (EC 2.7.4.6), no gene assigned.
- ATP + DADP → ADP + DATP in the cytoplasm. ATP:dADP phosphotransferase [nuclear membrane] (EC 2.7.4.6), no gene assigned.
- ATP + DADP ⇌ ADP + DATP in the mitochondrial matrix. ATP:dADP phosphotransferase [mitochondrial inner membrane] (EC 2.7.4.6), no gene assigned.
- Phosphoenolpyruvate + DADP → Pyruvate + DATP in the cytoplasm. dATP:pyruvate 2-O-phosphotransferase [cytosol] (EC 2.7.1.40), no gene assigned.
- ATP + Ammonia + Xanthosine 5'-phosphate → Diphosphate + AMP + GMP in the cytoplasm. Xanthosine-5'-phosphate:ammonia ligase (AMP-forming) [cytosol] (EC 6.3.5.2), no gene assigned.
- H2O + 3',5'-Cyclic GMP → GMP in the cytoplasm. Guanosine 3',5'-cyclic phosphate 5'-nucleotidohydrolase [plasma membrane] (EC 3.1.4.35), no gene assigned.
- ATP + DGDP ⇌ ADP + DGTP in the cytoplasm. ATP:dGDP phosphotransferase [nuclear membrane] (EC 2.7.4.6), no gene assigned.
- H2O + DGTP → Diphosphate + DGMP in the cytoplasm. 2'-Deoxyguanosine 5'-triphosphate diphosphohydrolase [cytosol] (EC 3.6.1.19), no gene assigned.
- ATP + DGDP ⇌ ADP + DGTP in the mitochondrial matrix. ATP:dGDP phosphotransferase [mitochondrial inner membrane] (EC 2.7.4.6), no gene assigned.
- Phosphoenolpyruvate + DGDP → Pyruvate + DGTP in the cytoplasm. dGTP:pyruvate 2-O-phosphotransferase [cytosol] (EC 2.7.1.40), no gene assigned.
- H2O + Xanthosine 5'-phosphate → Phosphate + Xanthosine in the extracellular space. Xanthosine 5'-phosphate phosphohydrolase [plasma membrane] (EC 3.1.3.5), no gene assigned.
- ATP + DIDP ⇌ ADP + DITP in the cytoplasm. ATP:dIDP phosphotransferase [nuclear membrane] (EC 2.7.4.6), no gene assigned.
- ATP + DIDP ⇌ ADP + DITP in the mitochondrial matrix. ATP:dIDP phosphotransferase [mitochondrial inner membrane] (EC 2.7.4.6), no gene assigned.